AGORA2 Streptococcus pneumoniae GA14798: Glycolysis/gluconeogenesis
Organism: Streptococcus pneumoniae GA14798
30 reactions and 28 genes.

- Water + Salicin 6-phosphate => 2-(Hydroxymethyl)phenol + D-Glucose 6-phosphate in the cytosol. 6-phospho-beta-glucosidase (EC 3.2.1.86), encoded by SPAR37_RS04855 or SPAR37_RS09710 or SPAR37_RS06030.
- D-Glucose 6-phosphate <=> beta-D-glucose 6-phosphate in the cytosol. alpha-D-Glucose 6-phosphate ketol-isomerase (EC 5.3.1.9), encoded by SPAR37_RS13105.
- beta-D-glucose 6-phosphate <=> D-Fructose 6-phosphate in the cytosol. beta-D-Glucose 6-phosphate ketol-isomerase (EC 5.3.1.9), encoded by SPAR37_RS13105.
- ATP + D-Fructose 6-phosphate => ADP + D-Fructose 1,6-bisphosphate + proton in the cytosol. Phosphofructokinase (EC 2.7.1.11), encoded by 760778.3.769_22.peg.
- D-Fructose 1,6-bisphosphate <=> Dihydroxyacetone phosphate + Glyceraldehyde 3-phosphate in the cytosol. Fructose-Bisphosphate Aldolase (EC 4.1.2.13), encoded by 760778.3.586_5.peg.
- Dihydroxyacetone phosphate <=> Glyceraldehyde 3-phosphate in the cytosol. Triose-Phosphate Isomerase (EC 5.3.1.1), encoded by 760778.3.1481_45.peg.
- Glyceraldehyde 3-phosphate + Water + Nicotinamide adenine dinucleotide phosphate => 3-Phospho-D-glycerate + 2 proton + Nicotinamide adenine dinucleotide phosphate - reduced in the cytosol. glyceraldehyde-3-phosphate dehydrogenase (NADP+) irreversible, encoded by SPAR37_RS08080.
- 3-Phospho-D-glycerate + ATP <=> 3-Phospho-D-glyceroyl phosphate + ADP in the cytosol. Phosphoglycerate Kinase (EC 2.7.2.3), encoded by 760778.3.490_30.peg.
- Glyceraldehyde 3-phosphate + Nicotinamide adenine dinucleotide + hydrogenphosphate <=> 3-Phospho-D-glyceroyl phosphate + proton + Nicotinamide adenine dinucleotide - reduced in the cytosol. Glyceraldehyde-3-Phosphate Dehydrogenase (EC 1.2.1.12, 1.2.1.59), encoded by 760778.3.1005_11.peg.
- Glyceraldehyde 3-phosphate + Nicotinamide adenine dinucleotide phosphate + hydrogenphosphate <=> 3-Phospho-D-glyceroyl phosphate + proton + Nicotinamide adenine dinucleotide phosphate - reduced in the cytosol. D-Glyceraldehyde-3-phosphate:NADP+ oxidoreductase(phosphorylating) (EC 1.2.1.13, 1.2.1.59), encoded by 760778.3.989_12.peg.
- D-Glycerate 2-phosphate <=> 3-Phospho-D-glycerate in the cytosol. Phosphoglycerate Mutase (EC 5.4.2.1, 5.4.2.11, 5.4.2.12), encoded by 760778.3.1561_33.peg.
- D-Glucose 6-phosphate <=> D-Fructose 6-phosphate in the cytosol. Glucose-6-Phosphate Isomerase (EC 5.3.1.9), encoded by 760778.3.1978_27.peg.
- D-Glucose 1-phosphate <=> D-Glucose 6-phosphate in the cytosol. Phosphoglucomutase (EC 5.4.2.2, 5.4.2.5, 5.4.2.8), no gene assigned.
- Water + Salicin 6-phosphate => 2-(Hydroxymethyl)phenol + beta-D-glucose 6-phosphate in the cytosol. Salicin 6 phosphate glucohydrolase (EC 3.2.1.86), encoded by SPAR37_RS04855 or SPAR37_RS09710 or SPAR37_RS06030.
- Arbutin 6-phosphate + Water => D-Glucose 6-phosphate + Hydroquinone in the cytosol. Arbutin 6-phosphate glucohydrolase (EC 3.2.1.86), encoded by SPAR37_RS09710 or SPAR37_RS04855 or SPAR37_RS06030.
- Arbutin 6-phosphate + Water => beta-D-glucose 6-phosphate + Hydroquinone in the cytosol. Arbutin 6-phosphate glucohydrolase (EC 3.2.1.86), encoded by SPAR37_RS09710 or SPAR37_RS04855 or SPAR37_RS06030.
- Acetate + ATP + Coenzyme A => Acetyl-CoA + AMP + Diphosphate in the cytosol. Acetyl Coenzyme A Synthetase (EC 6.2.1.1), no gene assigned.
- S-Acetyldihydrolipoamide + Coenzyme A <=> Acetyl-CoA + dihydrolipoamide in the cytosol. pyruvate dehydrogenase (dihydrolipoamide) reversible (EC 2.3.1.12), encoded by SPAR37_RS08255.
- dihydrolipoamide + Nicotinamide adenine dinucleotide => proton + lipoamide + Nicotinamide adenine dinucleotide - reduced in the cytosol. pyruvate dehydrogenase (dihydrolipoamide dehydrogenase) (EC 1.8.1.4), encoded by SPAR37_RS08250 or SPAR37_RS10480.
- Ethanol + Nicotinamide adenine dinucleotide <=> Acetaldehyde + proton + Nicotinamide adenine dinucleotide - reduced in the cytosol. alcohol dehydrogenase (ethanol) (EC 1.1.1.1, 1.1.1.71), encoded by SPAR37_RS11670 or SPAR37_RS12790.
- 6-Phospho-beta-D-glucosyl-(1,4)-D-glucose + Water => D-Glucose 6-phosphate + D-glucose in the cytosol. 6-phospho-beta-glucosidase (EC 3.2.1.86), encoded by SPAR37_RS09710 or SPAR37_RS04855 or SPAR37_RS06030.
- beta D-glucose <=> D-glucose in the cytosol. aldose 1-epimerase (glucose), reversible (EC 5.1.3.3), encoded by SPAR37_RS03660.
- ATP + D-glucose => ADP + D-Glucose 6-phosphate + proton in the cytosol. Hexokinase (D-Glucose:ATP) (EC 2.7.1.1, 2.7.1.2), encoded by SPAR37_RS06415.
- D-Glycerate 2-phosphate <=> Water + Phosphoenolpyruvate in the cytosol. Enolase (EC 4.2.1.11), encoded by 760778.3.997_3.peg.
- ADP + proton + Phosphoenolpyruvate => ATP + Pyruvate in the cytosol. Pyruvate Kinase (EC 2.7.1.40), encoded by 760778.3.770_36.peg.
- L-lactate + Nicotinamide adenine dinucleotide <=> proton + Nicotinamide adenine dinucleotide - reduced + Pyruvate in the cytosol. L-Lactate Dehydrogenase (EC 1.1.1.27), encoded by SPAR37_RS08495.
- ATP + D-Fructose 1-phosphate => ADP + D-Fructose 1,6-bisphosphate + proton in the cytosol. fructose-1-phosphate kinase (EC 2.7.1.56), encoded by SPAR37_RS06905 and SPAR37_RS08365.
- ATP + D-Glucose 1-phosphate + proton => ADP alpha-D-glucoside(2-) + Diphosphate in the cytosol. glucose-1-phosphate adenylyltransferase (EC 2.7.7.27), encoded by SPAR37_RS08095 and SPAR37_RS08090.
- ATP + beta D-glucose => ADP + beta-D-glucose 6-phosphate + proton in the cytosol. ATPD-glucose 6-phosphotransferase (EC 2.7.1.1), encoded by SPAR37_RS06415.
- ATP + D-Tagatose 6-phosphate => ADP + proton + D-Tagatose 1,6-biphosphate in the cytosol. Phosphofructokinase (EC 2.7.1.11), encoded by (SPAR37_RS06905 and SPAR37_RS08365) or SPAR37_RS07015.

Genes: SPAR37_RS04855, SPAR37_RS09710, SPAR37_RS06030, SPAR37_RS11670, SPAR37_RS12790, SPAR37_RS08080, 760778.3.997_3.peg, 760778.3.586_5.peg, SPAR37_RS06905, SPAR37_RS08365, SPAR37_RS13105, SPAR37_RS03660, 760778.3.1005_11.peg, 760778.3.989_12.peg, SPAR37_RS08095, SPAR37_RS08090, SPAR37_RS06415, SPAR37_RS08495, SPAR37_RS08255, SPAR37_RS08250, SPAR37_RS10480, 760778.3.769_22.peg, SPAR37_RS07015, 760778.3.1978_27.peg, 760778.3.490_30.peg, 760778.3.1561_33.peg, 760778.3.770_36.peg, 760778.3.1481_45.peg